# Chlorocyclohexane and chlorobenzene degradation - Vibrio parahaemolyticus O1:K33 CDC_K4557
KEGG pathway vpk00361
Organism: Vibrio parahaemolyticus O1:K33 CDC_K4557 (Prokaryotes > Bacteria > other Gammaproteobacteria > Vibrio)
Derived from the reference map by orthology, which does not show that the pathway is active here.
Only part of this genome's gene assignments is listed here.
Class: Metabolism > Xenobiotics biodegradation and metabolism

## Reactions
- 2,5-Dichloro-carboxymethylenebut-2-en-4-olide => 2,5-Dichloro-4-oxohex-2-enedioate. 2,5-Dichloro-carboxymethylenebut-2-en-4-olide + H2O <=> 2,5-Dichloro-4-oxohex-2-enedioate (R06835, EC 3.1.1.45). Catalysed by carboxymethylenebutenolidase: M636_04690.
- cis-2-Chloro-4-carboxymethylenebut-2-en-1,4-olide => 2-Chloromaleylacetate. cis-2-Chloro-4-carboxymethylenebut-2-en-1,4-olide + H2O <=> 2-Chloromaleylacetate (R05511, EC 3.1.1.45). Catalysed by carboxymethylenebutenolidase: M636_04690.
- trans-4-Carboxymethylenebut-2-en-4-olide => 2-Maleylacetate. trans-4-Carboxymethylenebut-2-en-4-olide + H2O <=> 2-Maleylacetate (R06838, EC 3.1.1.45). Catalysed by carboxymethylenebutenolidase: M636_04690.
- cis-4-Carboxymethylenebut-2-en-4-olide => 2-Maleylacetate. cis-4-Carboxymethylenebut-2-en-4-olide + H2O <=> 2-Maleylacetate (R03893, EC 3.1.1.45). Catalysed by carboxymethylenebutenolidase: M636_04690.
- Protoanemonin => cis-Acetylacrylate. Protoanemonin + H2O <=> cis-Acetylacrylate (R05510, EC 3.1.1.45). Catalysed by carboxymethylenebutenolidase: M636_04690.
- 2,3,5-Trichlorodienelactone => 2,3,5-Trichloromaleylacetate. 2,3,5-Trichlorodienelactone + H2O <=> 2,3,5-Trichloromaleylacetate (R09136, EC 3.1.1.45). Catalysed by carboxymethylenebutenolidase: M636_04690.
